Model Exported from COBRA Toolbox (emilpaulitz/PCM): phosphatidylglycerol synthesis, chloroplast
Organism: an organism or community that the file does not name
7 reactions and 7 genes.

- O2, oxygen [chloroplast] + 2 H+, proton [chloroplast] + 2 Reduced ferredoxin [chloroplast] + [GP0401] PG(18:1(9Z)/16:0), prokaryotic [chloroplastMembrane] + 45.0049 prot_G00033 [chloroplast] → 2 H2O, water [chloroplast] + 2 Oxidized ferredoxin [chloroplast] + [GP0401] PG(18:1(9Z)/16:1(3E)), prokaryotic [chloroplastMembrane]. palmitoyl-glycerolipid 3-E-desaturase (EC 1.14.19.43), encoded by ATTul_0_1G55200.
- H2O, water [chloroplast] + [GP0501] PGP(18:1(9Z)/16:0), prokaryotic [chloroplastMembrane] + 0.374375 prot_G00931 [chloroplast] → Orthophosphate [chloroplast] + [GP0401] PG(18:1(9Z)/16:0), prokaryotic [chloroplastMembrane]. phosphatidylglycerol-phosphate phosphatase (EC 3.1.3.27), encoded by ATTul_0_3G53560. KEGG R02029; MetaNetX MNXR147493.
- O2, oxygen [chloroplast] + 2 H+, proton [chloroplast] + 2 Reduced ferredoxin [chloroplast] + [GP0401] PG(18:1(9Z)/16:0), prokaryotic [chloroplastMembrane] + 41.384 prot_G00645 [chloroplast] → 2 H2O, water [chloroplast] + 2 Oxidized ferredoxin [chloroplast] + [GP0401] PG(18:1(9Z)/16:1(3E)), prokaryotic [chloroplastMembrane]. palmitoyl-glycerolipid 3-E-desaturase (EC 1.14.19.43), encoded by ATTul_0_2G22680.
- O2, oxygen [chloroplast] + 2 H+, proton [chloroplast] + 2 Reduced ferredoxin [chloroplast] + [GP0401] PG(18:1(9Z)/16:1(3E)), prokaryotic [chloroplastMembrane] + 91.6688 prot_G01135 [chloroplast] → 2 H2O, water [chloroplast] + 2 Oxidized ferredoxin [chloroplast] + [GP0401] PG(18:2(9Z,12Z)/16:1(3E)), prokaryotic [chloroplastMembrane]. omega-6 fatty acid desaturase, chloroplastic (EC 1.14.19.23), encoded by ATTul_0_4G38480.
- O2, oxygen [chloroplast] + 2 H+, proton [chloroplast] + 2 Reduced ferredoxin [chloroplast] + [GP0401] PG(18:2(9Z,12Z)/16:1(3E)), prokaryotic [chloroplastMembrane] + 70.4346 prot_G00724 [chloroplast] → 2 H2O, water [chloroplast] + 2 Oxidized ferredoxin [chloroplast] + [GP0401] PG(18:3(9Z,12Z,15Z)/16:1(3E)), prokaryotic [chloroplastMembrane]. sn-2 acyl-lipid omega-3 desaturase, chloroplastic (EC 1.14.19.35), encoded by ATTul_0_3G20010.
- O2, oxygen [chloroplast] + 2 H+, proton [chloroplast] + 2 Reduced ferredoxin [chloroplast] + [GP0401] PG(18:2(9Z,12Z)/16:1(3E)), prokaryotic [chloroplastMembrane] + 69.0637 prot_G01349 [chloroplast] → 2 H2O, water [chloroplast] + 2 Oxidized ferredoxin [chloroplast] + [GP0401] PG(18:3(9Z,12Z,15Z)/16:1(3E)), prokaryotic [chloroplastMembrane]. sn-2 acyl-lipid omega-3 desaturase, chloroplastic (EC 1.14.19.35), encoded by ATTul_0_5G14270.
- O2, oxygen [chloroplast] + 2 H+, proton [chloroplast] + 2 Reduced ferredoxin [chloroplast] + [GP0401] PG(18:1(9Z)/16:0), prokaryotic [chloroplastMembrane] + 50.1716 prot_G00989 [chloroplast] → 2 H2O, water [chloroplast] + 2 Oxidized ferredoxin [chloroplast] + [GP0401] PG(18:1(9Z)/16:1(3E)), prokaryotic [chloroplastMembrane]. palmitoyl-glycerolipid 3-E-desaturase (EC 1.14.19.43), encoded by ATTul_0_4G34450.